# De Novo Triacylglycerol Biosynthesis TG(i-19:0/i-20:0/i-24:0) (SMP0103639, PW104679)

Organism: Mus musculus
Category: Metabolic

## Description
A triglyceride (TG, triacylglycerol, TAG, or triacylglyceride) is an ester derived from glycerol and three fatty acids. Triglycerides are the main constituents of body fat in humans and other animals, as well as vegetable fat. They are also present in the blood to enable the bidirectional transference of adipose fat and blood glucose from the liver, and are a major component of human skin oils (Wikipedia). De novo biosynthesis of triglycerides is also known as the phosphatidic acid pathway, and it is mainly associated with the liver and adipose tissue. All membrane-localized enzymes are coloured dark green in the image. First, dihydroxyacetone phosphate (or glycerone phosphate) from glycolysis is used by the cytosolic enzyme glycerol-3-phosphate dehydrogenase [NAD(+)] to synthesize sn-glycerol 3-phosphate. Second, the mitochondrial outer membrane enzyme glycerol-3-phosphate acyltransferase esterifies an acyl-group to the sn-1 position of sn-glycerol 3-phosphate to form 1-acyl-sn-glycerol 3-phosphate (lysophosphatidic acid or LPA). The next three steps are localized to the endoplasmic reticulum membrane. The enzyme 1-acyl-sn-glycerol-3-phosphate acyltransferase converts LPA into phosphatidic acid (1,2-diacyl-sn-glycerol 3-phosphate) by esterifying an acyl-group to the sn-2 position of the glycerol backbone. Next, magnesium-dependent phosphatidate phosphatase catalyzes the conversion of phosphatidic acid into diacylglycerol. Last, the enzyme diacylglycerol O-acyltransferase synthesizes triacylglycerol from diacylglycerol and a fatty acyl-CoA.

## Proteins
Diacylglycerol O-acyltransferase 1 (Dgat1, Q9Z2A7); Glycerol-3-phosphate acyltransferase 1, mitochondrial (Gpam, Q61586); Phosphatidate phosphatase LPIN1 (Lpin1, Q91ZP3); 1-acyl-sn-glycerol-3-phosphate acyltransferase beta (Agpat2, Q8K3K7); Glycerol-3-phosphate dehydrogenase [NAD(+)], cytoplasmic (Gpd1, P13707)

## Metabolites
Coenzyme A; DG(i-19:0/i-20:0/0:0); Dihydroxyacetone phosphate; Glycerol 3-phosphate; Hydrogen Ion; Isoeicosanoyl-CoA; Isononadecanoyl-CoA; Isotetracosanoyl-CoA; LPA(i-19:0/0:0); NAD; NADH; PA(i-19:0/i-20:0); Phosphate; TG(i-19:0/i-20:0/i-24:0); Water

## Reactions and transport
1. NADH + Dihydroxyacetone phosphate + Hydrogen Ion => NAD + Glycerol 3-phosphate; catalyst: Glycerol-3-phosphate dehydrogenase [NAD(+)], cytoplasmic (Gpd1)
2. Isononadecanoyl-CoA + Glycerol 3-phosphate => Coenzyme A + LPA(i-19:0/0:0); catalyst: Glycerol-3-phosphate acyltransferase 1, mitochondrial (Gpam)
3. Transport: LPA(i-19:0/0:0) [Mitochondrial Outer Membrane] => LPA(i-19:0/0:0) [Endoplasmic Reticulum Membrane]
4. LPA(i-19:0/0:0) + Isoeicosanoyl-CoA => Coenzyme A + PA(i-19:0/i-20:0); catalyst: 1-acyl-sn-glycerol-3-phosphate acyltransferase beta (Agpat2)
5. PA(i-19:0/i-20:0) + Water => DG(i-19:0/i-20:0/0:0) + Phosphate; catalyst: Phosphatidate phosphatase LPIN1 (Lpin1)
6. Isotetracosanoyl-CoA + DG(i-19:0/i-20:0/0:0) => Coenzyme A + TG(i-19:0/i-20:0/i-24:0); catalyst: Diacylglycerol O-acyltransferase 1 (Dgat1)

## Linked pathways
Glycolysis via Dihydroxyacetone phosphate